One subsystem of AGORA2 Clostridium massilioamazoniensis ND2, a genome-scale metabolic model of Clostridium massilioamazoniensis ND2, version 2.01: 3 reactions and 3 genes.

- 2-Oxobutanoate + CoA => Formate + Propanoyl-CoA in the cytosol. 2-Oxobutanoate formate lyase (EC 2.3.1.54), encoded by Clostridium_massilioamazoniensis_ND2.RAST.CDS.2270.
- phosphate + Propanoyl-CoA => CoA + Propanoyl phosphate in the cytosol. Phosphate acetyltransferase (EC 2.3.1.8), encoded by Clostridium_massilioamazoniensis_ND2.RAST.CDS.2335.
- ADP + Propanoyl phosphate <=> ATP + Propionate in the cytosol. Propionate kinase (EC 2.7.2.1), encoded by Clostridium_massilioamazoniensis_ND2.RAST.CDS.2334.

Genes: Clostridium_massilioamazoniensis_ND2.RAST.CDS.2270, Clostridium_massilioamazoniensis_ND2.RAST.CDS.2334, Clostridium_massilioamazoniensis_ND2.RAST.CDS.2335

Subsystem: Propanoate metabolism